output (mishakula-group/BioEMMA_article): heme b biosynthesis I (aerobic)
Organism: an organism or community that the file does not name
7 reactions and 3 genes.

reaction | equation | compartment | EC | gene rule | PMID
Uroporphyrinogen-III carboxy-lyase | 4 H+ + UroporphyrinogenIII → 4 CO2 + CoproporphyrinogenIII | cytosol | 4.1.1.37 | GJPNBCKF_04102 | -
Coproporphyrinogen:oxygen oxidoreductase(decarboxylating) | 2 H+ + O2 + CoproporphyrinogenIII → 2 H2O + 2 CO2 + ProtoporphyrinogenIX | cytosol | 1.3.3.3 | GJPNBCKF_01152 | -
Protoporphyrinogen-IX:oxygen oxidoreductase | 3 O2 + 2 ProtoporphyrinogenIX → 6 H2O + 2 Protoporphyrin | cytosol | 1.3.3.4 | GJPNBCKF_03128 | -
protoporphyrinogen oxidase (aerobic) | 1.5 O2 + ProtoporphyrinogenIX → 3 H2O + Protoporphyrin | cytosol | 1.3.3.4 | GJPNBCKF_03128 | -
protoporphyrinogen oxidase (anaerobic) | 3 Fumarate + ProtoporphyrinogenIX → 3 Succinate + Protoporphyrin | cytosol | 1.3.3.4 | GJPNBCKF_03128 | -
coproporphyrinogen oxidase | 2 H+ + 2 O2 + CoproporphyrinogenIII → 2 CO2 + 2 H2O2 + ProtoporphyrinogenIX | cytosol | 1.3.3.3 | GJPNBCKF_01152 | -
Uroporphyrinogen I carboxy-lyase | 4 H+ + UroporphyrinogenI → 4 CO2 + CoproporphyrinogenI | cytosol | 4.1.1.37 | GJPNBCKF_04102 | -

Genes: GJPNBCKF_04102, GJPNBCKF_01152, GJPNBCKF_03128